1265.0 (lanl/friendlyNets): Nitrogen metabolism
Organism: Ruminococcus flavefaciens
4 reactions and 4 genes.
The model file names no subsystems; reactions are grouped by the subsystem or pathway that their identifiers have in BiGG, VMH, KEGG or MetaCyc, so a group may be only a fragment of its pathway.

- H+ + H2CO3 <=> H2O + CO2 in the cytosol. carbonate hydro-lyase (carbon-dioxide-forming) (EC 4.2.1.1), encoded by MCM1236347.1 or MCM1230402.1.
- 6 Cytochrome c3+ + 2 H2O + NH3 <=> Nitrite + 6 Cytochrome c2+ + 8 H+ in the cytosol. ammonia:ferricytochrome-c oxidoreductase (EC 1.7.2.2), encoded by MCM1231845.1.
- N2 + 16 H2O + 16 ATP + 8 Reducedferredoxin => H2 + 16 ADP + 16 Phosphate + 2 NH3 + 6 H+ + 8 Oxidizedferredoxin in the cytosol. reduced ferredoxin:dinitrogen oxidoreductase (ATP-hydrolysing) (EC 1.18.6.1), encoded by MCM1229792.1.
- Carbamate + 2 H+ => CO2 + NH3 in the cytosol. carbamate hydro-lyase (EC 3.5.1.110, 4.2.1.104), no gene assigned.